reduced_model_S8 (LewisLabUCSD/iCHO3K): PYRUVATE METABOLISM
Organism: an organism or community that the file does not name
21 reactions and 33 genes.

1. hydroxyacylglutathione hydrolase, mitochondrial, EC 3.1.2.6
   h2o + (r)-s-lactoylglutathionate(1-) => H+ + reduced glutathione + (r)-lactate  (mitochondrion)
   Genes: Hagh

2. lactaldehyde dehydrogenase, mitochondrial
   h2o + NAD+ + (s)-lactaldehyde => 2 H+ + NADH + (s)-lactate  (mitochondrion)
   Genes: Aldh6a1 or Aldh5a1 or Aldh4a1 or Aldh18a1 or Aldh2 or Aldh1b1

3. malic enzyme (NAD), mitochondrial, EC 1.1.1.38, 1.1.1.39
   NAD+ + (s)-malate(2-) => pyruvate + NADH + co2  (mitochondrion)
   Genes: Me2

4. pyruvate carboxylase, EC 6.4.1.1
   pyruvate + atp c10h12n5o13p3 + bicarbonate => H+ + oxaloacetate + adp c10h12n5o10p2 + phosphate  (mitochondrion)
   Genes: Pc

5. malic enzyme (NADP), EC 1.1.1.40
   NADP+ + (s)-malate(2-) => co2 + NADPH + pyruvate  (cytosol)
   Genes: Me1

6. malic enzyme (NADP), mitochondrial, EC 1.1.1.40
   NADP+ + (s)-malate(2-) => pyruvate + co2 + NADPH  (mitochondrion)
   Genes: Me3 or Me2

7. methyglyoxylate synthase 2 (from g3p)
   glyceraldehyde 3-phosphate => phosphate + methylglyoxal  (cytosol)

8. aldose reductase (methylglyoxal), EC 1.1.1, 1.1.1.-
   H+ + NADPH + methylglyoxal => NADP+ + acetol cytosol  (cytosol)
   Genes: LOC100751755 or Akr1b1 or Akr1a1

9. aldose reductase (acetol)
   H+ + NADPH + acetol cytosol => NADP+ + (s)-propane-1,2-diol  (cytosol)
   Genes: LOC100751755 or Akr1b1 or Akr1a1

10. alcohol dehydrogenase (L-1,2-propanediol)
   NAD+ + (s)-propane-1,2-diol => H+ + NADH + (s)-lactaldehyde  (cytosol)
   Genes: LOC100767633 or LOC100756617 or LOC100760081 or LOC100767061 or Adh7 or Adh5 or Adhfe1 or LOC100773005

11. alcohol dehydrogenase (L-lactaldehyde), EC 1.1.1.21, 1.1.1.6, 1.1.1.78
   NAD+ + (s)-lactaldehyde => H+ + NADH + methylglyoxal  (cytosol)
   Genes: LOC100767633 or LOC100756617 or LOC100760081 or LOC100767061 or Adh7 or Adh5 or Adhfe1 or LOC100773005

12. D-Lactaldehyde:NAD+ 1-oxidoreductase, EC 1.1.1.78, 1.1.1.79
   H+ + NADH + methylglyoxal => NAD+ + (r)-lactaldehyde  (cytosol)
   Genes: Akr1b1

13. alcohol dehydrogenase (D-lactaldehyde)
   NAD+ + (r)-lactaldehyde => H+ + NADH + methylglyoxal  (cytosol)
   Genes: LOC100767633 or LOC100756617 or LOC100760081 or LOC100767061 or Adh7 or Adh5 or Adhfe1 or LOC100773005

14. D-Lactaldehyde:NAD+ oxidoreductase (glutathione-formylating)
   NAD+ + reduced glutathione + (r)-lactaldehyde <=> H+ + NADH + (r)-s-lactoylglutathionate(1-)  (cytosol)
   Genes: Adh5

15. hydroxyacylglutathione hydrolase, EC 3.1.2.6
   h2o + (r)-s-lactoylglutathionate(1-) => H+ + reduced glutathione + (r)-lactate  (cytosol)
   Genes: Hagh

16. lactaldehyde dehydrogenase, EC 1.2.1.23, 1.2.1.3
   h2o + NAD+ + (r)-lactaldehyde => 2 H+ + NADH + (r)-lactate  (cytosol)
   Genes: LOC100756470 or Aldh1a3 or LOC100755596 or LOC100757658 or LOC100757371 or Aldh7a1 or Aldh9a1 or Aldh3b2 or Aldh1a2

17. Propane-1,2-diol:NAD+ 1-oxidoreductase
   H+ + NADH + (r)-lactaldehyde => NAD+ + (r)-propane-1,2-diol  (cytosol)
   Genes: Akr1b1

18. alcohol dehydrogenase (D-1,2-propanediol), EC 1.1.1.77
   NAD+ + (r)-propane-1,2-diol => H+ + NADH + (r)-lactaldehyde  (cytosol)
   Genes: LOC100767633 or LOC100756617 or LOC100760081 or LOC100767061 or Adh7 or Adh5 or Adhfe1 or LOC100773005

19. Propane-1,2-diol:NADP+ 1-oxidoreductase, EC 1.1.1
   H+ + NADPH + (r)-lactaldehyde => NADP+ + (r)-propane-1,2-diol  (cytosol)
   Genes: Akr1a1 or LOC100757262 or Akr1b8 or Akr1b1

20. Propane-1, 2-Diol:NAD+ 1-Oxidoreductase
   H+ + NADPH + (s)-lactaldehyde => NADP+ + (r)-propane-1,2-diol  (cytosol)
   Genes: Akr1b1 or Akr1b8

21. lactaldehyde dehydrogenase, EC 1.2.1.22
   h2o + NAD+ + (s)-lactaldehyde => 2 H+ + NADH + (s)-lactate  (cytosol)
   Genes: LOC100756470 or Aldh1a3 or LOC100755596 or LOC100757658 or LOC100757371 or Aldh7a1 or Aldh9a1 or Aldh3b2 or Aldh1a2

Genes: LOC100767633, LOC100756617, LOC100760081, LOC100767061, Adh7, Adh5, Adhfe1, LOC100773005, LOC100751755, Akr1b1, Akr1a1, Hagh, Akr1b8, LOC100756470, Aldh1a3, LOC100755596, LOC100757658, LOC100757371, Aldh7a1, Aldh9a1, Aldh3b2, Aldh1a2, Aldh6a1, Aldh5a1, Aldh4a1, Aldh18a1, Aldh2, Aldh1b1, Me2, Me1, Me3, Pc, LOC100757262